Glycolysis in Yarrowia lipolytica
Subsystem of v4.1.2 (Halion1/dFBA-Y.lipo), a genome-scale metabolic model of Yarrowia lipolytica. It holds 68 reactions and 49 genes.

1. 3-methyl-2-oxobutanoate decarboxylase (y000062), EC 4.1.1.-, 4.1.1.1, 4.1.1.43, 4.1.1.74
   3-methyl-2-oxobutanoate + H+ -> carbon dioxide + isobutyraldehyde  (cytoplasm)
   Genes: YALI0D06930g or YALI0D10131g
   Evidence: PMID 12902239

2. aldehyde dehydrogenase (isobutyl alcohol, NAD) (y000182), EC 1.1.1.-, 1.1.1.1, 1.1.1.284
   H+ + isobutyraldehyde + NADH -> isobutanol + NAD  (cytoplasm)
   Genes: YALI0A15147g or YALI0A16379g or YALI0D25630g or YALI0E07766g or YALI0E17787g or YALI0F09603g
   Evidence: PMID 12702265
   Note: Reaction included due to orthology with S. cerevisiae gene, added by getModelFromHomology

3. 3-methyl-2-oxopentanoate decarboxylase (y000064), EC 4.1.1.-, 4.1.1.1, 4.1.1.43, 4.1.1.74
   (S)-3-methyl-2-oxopentanoate + H+ -> 2-methylbutanal + carbon dioxide  (cytoplasm)
   Genes: YALI0D06930g or YALI0D10131g
   Evidence: PMID 12902239

4. aldehyde dehydrogenase (2-methylbutanol, NAD) (y000166), EC 1.1.1.-, 1.1.1.1, 1.1.1.284
   2-methylbutanal + H+ + NADH -> 2-methylbutanol + NAD  (cytoplasm)
   Genes: YALI0A15147g or YALI0A16379g or YALI0D25630g or YALI0E07766g or YALI0E17787g or YALI0F09603g
   Evidence: PMID 12702265
   Note: Reaction included due to orthology with S. cerevisiae gene, added by getModelFromHomology

5. aldehyde dehydrogenase (2-methylbutanol, NADP) (y000168), EC 1.1.1.-, 1.1.1.2
   2-methylbutanal + H+ + NADPH -> 2-methylbutanol + NADP(+)  (cytoplasm)
   Genes: YALI0A15906g or YALI0B07117g or YALI0B21780g or YALI0C09119g or YALI0C13508g or YALI0D04092g or YALI0E18348g or YALI0F06974g or YALI0F18590g
   Evidence: PMID 12210903, 12423374
   Note: Reaction included due to bidirectional BLAST with S. cerevisiae gene, added by getModelFromHomology

6. aldehyde dehydrogenase (acetaldehyde, NADP) (y000173), EC 1.2.1.4
   acetaldehyde + H2O + NADP(+) -> acetate + 2 H+ + NADPH  (cytoplasm)
   Genes: YALI0C03025g or YALI0D07942g or YALI0E00264g or YALI0F04444g
   Evidence: PMID 15256563
   Note: Reaction included due to orthology with S. cerevisiae gene, added by getModelFromHomology

7. acetyl-CoA synthetase (y000112), EC 6.2.1.1
   acetate + ATP + coenzyme A -> acetyl-CoA + AMP + diphosphate  (cytoplasm)
   Genes: YALI0F05962g
   Evidence: PMID 8910545
   Note: Reaction included due to bidirectional BLAST with S. cerevisiae gene, added by getModelFromHomology

8. aldehyde dehydrogenase (indole-3-acetaldehyde, NADP) (y000177), EC 1.2.1.4
   H2O + indol-3-ylacetaldehyde + NADP(+) -> 2 H+ + indole-3-acetate + NADPH  (cytoplasm)
   Genes: YALI0C03025g or YALI0D07942g or YALI0E00264g or YALI0F04444g
   Note: Reaction included due to orthology with S. cerevisiae gene, added by getModelFromHomology

9. 4-methyl-2-oxopentanoate decarboxylase (y000072), EC 4.1.1.-
   4-methyl-2-oxopentanoate + H+ -> 3-methylbutanal + carbon dioxide  (cytoplasm)
   Genes: YALI0D10131g
   Evidence: PMID 12902239
   Note: Reaction included due to bidirectional BLAST with S. cerevisiae gene, added by getModelFromHomology

10. aldehyde dehydrogenase (isoamyl alcohol, NAD) (y000179), EC 1.1.1.-, 1.1.1.1, 1.1.1.284
   3-methylbutanal + H+ + NADH -> isoamylol + NAD  (cytoplasm)
   Genes: YALI0A15147g or YALI0A16379g or YALI0D25630g or YALI0E07766g or YALI0E17787g or YALI0F09603g
   Evidence: PMID 12702265
   Note: Reaction included due to orthology with S. cerevisiae gene, added by getModelFromHomology

11. acetyl-CoA synthetase nuclear (y000114), EC 6.2.1.1
   ATP + coenzyme A + acetate -> acetyl-CoA + AMP + diphosphate  (nucleus)
   Genes: YALI0F05962g
   Evidence: PMID 16857587
   Note: Reaction included due to bidirectional BLAST with S. cerevisiae gene, added by getModelFromHomology

12. mitochondrial alcohol dehydrogenase (y000165), EC 1.1.1.1
   acetaldehyde + H+ + NADH -> ethanol + NAD  (mitochondrion)
   Genes: YALI0A15147g or YALI0A16379g or YALI0D25630g or YALI0E07766g or YALI0E17787g
   Evidence: PMID 12499363
   Note: Reaction included due to orthology with S. cerevisiae gene, added by getModelFromHomology

13. aldehyde dehydrogenase (2-methylbutanol, NAD) (y000167), EC 1.1.1.1
   2-methylbutanal + H+ + NADH -> 2-methylbutanol + NAD  (mitochondrion)
   Genes: YALI0A15147g or YALI0A16379g or YALI0D25630g or YALI0E07766g or YALI0E17787g
   Evidence: PMID 12499363
   Note: Reaction included due to orthology with S. cerevisiae gene, added by getModelFromHomology

14. aldehyde dehydrogenase (2-phenylethanol, NAD) (y000169), EC 1.1.1.-, 1.1.1.1, 1.1.1.284
   H+ + NADH + phenylacetaldehyde -> 2-phenylethanol + NAD  (cytoplasm)
   Genes: YALI0A15147g or YALI0A16379g or YALI0D25630g or YALI0E07766g or YALI0E17787g or YALI0F09603g
   Evidence: PMID 12702265
   Note: Reaction included due to orthology with S. cerevisiae gene, added by getModelFromHomology

15. aldehyde dehydrogenase (2-phenylethanol, NAD) (y000170), EC 1.1.1.1
   H+ + NADH + phenylacetaldehyde -> 2-phenylethanol + NAD  (mitochondrion)
   Genes: YALI0A15147g or YALI0A16379g or YALI0D25630g or YALI0E07766g or YALI0E17787g
   Evidence: PMID 12499363
   Note: Reaction included due to orthology with S. cerevisiae gene, added by getModelFromHomology

16. aldehyde dehydrogenase (3-aminopropanal, NAD) (y000172), EC 1.2.1.3
   H2O + NAD + 3-aminopropanal -> beta-alanine + 2 H+ + NADH  (cytoplasm)
   Genes: YALI0C03025g or YALI0D07942g or YALI0E00264g or YALI0F04444g
   Evidence: PMID 12586697
   Note: Reaction included due to bidirectional BLAST with S. cerevisiae gene, added by getModelFromHomology

17. aldehyde dehydrogenase (acetylaldehyde, NAD) (y000174), EC 1.2.1.5
   acetaldehyde + H2O + NAD -> acetate + 2 H+ + NADH  (mitochondrion)
   Genes: YALI0C03025g or YALI0D07942g or YALI0E00264g or YALI0F04444g
   Evidence: PMID 15256563
   Note: Reaction included due to orthology with S. cerevisiae gene, added by getModelFromHomology

18. acetyl-CoA synthetase (y000113), EC 6.2.1.1
   acetate + ATP + coenzyme A -> acetyl-CoA + AMP + diphosphate  (mitochondrion)
   Genes: YALI0F05962g
   Note: Reaction included due to bidirectional BLAST with S. cerevisiae gene, added by getModelFromHomology

19. aldehyde dehydrogenase (acetylaldehyde, NADP) (y000175), EC 1.2.1.5
   acetaldehyde + H2O + NADP(+) -> acetate + 2 H+ + NADPH  (mitochondrion)
   Genes: YALI0C03025g or YALI0D07942g or YALI0E00264g or YALI0F04444g
   Evidence: PMID 15256563
   Note: Reaction included due to orthology with S. cerevisiae gene, added by getModelFromHomology

20. aldehyde dehydrogenase (indole-3-acetaldehyde, NAD) (y000176), EC 1.2.1.5
   H2O + indol-3-ylacetaldehyde + NAD -> 2 H+ + indole-3-acetate + NADH  (mitochondrion)
   Genes: YALI0C03025g or YALI0D07942g or YALI0E00264g or YALI0F04444g
   Note: Reaction included due to orthology with S. cerevisiae gene, added by getModelFromHomology

21. aldehyde dehydrogenase (indole-3-acetaldehyde, NADP) (y000178), EC 1.2.1.5
   H2O + indol-3-ylacetaldehyde + NADP(+) -> 2 H+ + indole-3-acetate + NADPH  (mitochondrion)
   Genes: YALI0C03025g or YALI0D07942g or YALI0E00264g or YALI0F04444g
   Evidence: PMID 9675847
   Note: Reaction included due to orthology with S. cerevisiae gene, added by getModelFromHomology

22. aldehyde dehydrogenase (isoamyl alcohol, NAD) (y000180), EC 1.1.1.1
   3-methylbutanal + H+ + NADH -> isoamylol + NAD  (mitochondrion)
   Genes: YALI0A15147g or YALI0A16379g or YALI0D25630g or YALI0E07766g or YALI0E17787g
   Evidence: PMID 12499363
   Note: Reaction included due to orthology with S. cerevisiae gene, added by getModelFromHomology

23. aldehyde dehydrogenase (isobutyl alcohol, NAD) (y000183), EC 1.1.1.1
   H+ + isobutyraldehyde + NADH -> isobutanol + NAD  (mitochondrion)
   Genes: YALI0A15147g or YALI0A16379g or YALI0D25630g or YALI0E07766g or YALI0E17787g
   Evidence: PMID 12499363
   Note: Reaction included due to orthology with S. cerevisiae gene, added by getModelFromHomology

24. aldehyde dehydrogenase (phenylacetaldehyde, NAD) (y000185), EC 1.2.1.3
   H2O + NAD + phenylacetaldehyde -> 2 H+ + NADH + phenylacetic acid  (cytoplasm)
   Genes: YALI0C03025g or YALI0D07942g or YALI0E00264g or YALI0F04444g
   Evidence: PMID 8801420
   Note: Reaction included due to bidirectional BLAST with S. cerevisiae gene, added by getModelFromHomology

25. aldehyde dehydrogenase (tryptophol, NAD) (y000187), EC 1.1.1.1
   H+ + indol-3-ylacetaldehyde + NADH -> NAD + tryptophol  (mitochondrion)
   Genes: YALI0A15147g or YALI0A16379g or YALI0D25630g or YALI0E07766g or YALI0E17787g
   Evidence: PMID 12499363
   Note: Reaction included due to orthology with S. cerevisiae gene, added by getModelFromHomology

26. Aminobutyraldehyde dehydrogenase (y000201), EC 1.2.1.5
   4-aminobutanal + H2O + NAD -> gamma-aminobutyrate + 2 H+ + NADH  (mitochondrion)
   Genes: YALI0C03025g or YALI0D07942g or YALI0E00264g or YALI0F04444g

27. D-fructose 1-phosphate D-glyceraldehyde-3-phosphate-lyase (y000322), EC 4.1.2.13
   D-fructose 1-phosphate <-> D-glyceraldehyde + dihydroxyacetone phosphate  (cytoplasm)
   Genes: YALI0E26004g
   Note: Reaction included due to orthology and bidirectional BLAST with S. cerevisiae gene, added by getModelFromHomology

28. fructose-bisphosphate aldolase (y000450), EC 4.1.2.13
   D-fructose 1,6-bisphosphate <-> dihydroxyacetone phosphate + glyceraldehyde 3-phosphate  (cytoplasm)
   Genes: YALI0E26004g
   Evidence: PMID 8435847
   Note: Reaction included due to orthology and bidirectional BLAST with S. cerevisiae gene, added by getModelFromHomology

29. sedoheptulose 1,7-bisphosphate D-glyceraldehyde-3-phosphate-lyase (y000990), EC 4.1.2.13
   sedoheptulose 1,7-bisphosphate <-> D-erythrose 4-phosphate + dihydroxyacetone phosphate  (cytoplasm)
   Genes: YALI0E26004g
   Note: Reaction included due to orthology and bidirectional BLAST with S. cerevisiae gene, added by getModelFromHomology

30. triose-phosphate isomerase (y001054), EC 5.3.1.1
   dihydroxyacetone phosphate <-> glyceraldehyde 3-phosphate  (cytoplasm)
   Genes: YALI0F05214g
   Evidence: PMID 6759603
   Note: Reaction included due to orthology and bidirectional BLAST with S. cerevisiae gene, added by getModelFromHomology

31. glyceraldehyde-3-phosphate dehydrogenase (y000486), EC 1.2.1.12
   glyceraldehyde 3-phosphate + NAD + phosphate <-> 1,3-bisphospho-D-glycerate + H+ + NADH  (cytoplasm)
   Genes: YALI0C06369g
   Evidence: PMID 3905788
   Note: Reaction included due to orthology and bidirectional BLAST with S. cerevisiae gene, added by getModelFromHomology

32. diphosphoglyceromutase (y000356), EC 5.4.2.11
   1,3-bisphospho-D-glycerate <-> 2,3-bisphospho-D-glyceric acid + H+  (cytoplasm)
   Genes: YALI0B02728g
   Evidence: PMID 6313356
   Note: Reaction included due to orthology and bidirectional BLAST with S. cerevisiae gene, added by getModelFromHomology

33. phosphoglycerate kinase (y000892), EC 2.7.2.3
   1,3-bisphospho-D-glycerate + ADP <-> 3-phosphoglycerate + ATP  (cytoplasm)
   Genes: YALI0D12400g
   Evidence: PMID 6347186
   Note: Reaction included due to bidirectional BLAST with S. cerevisiae gene, added by getModelFromHomology

34. phosphoglycerate mutase (y000893), EC 5.4.2.11
   3-phosphoglycerate <-> 2-phospho-D-glyceric acid  (cytoplasm)
   Genes: YALI0B02728g
   Evidence: PMID 3033435
   Note: Reaction included due to orthology and bidirectional BLAST with S. cerevisiae gene, added by getModelFromHomology

35. enolase (y000366), EC 4.2.1.11
   2-phospho-D-glyceric acid <-> H2O + phosphoenolpyruvate  (cytoplasm)
   Genes: YALI0F16819g
   Evidence: PMID 7520111
   Note: Reaction included due to orthology and bidirectional BLAST with S. cerevisiae gene, added by getModelFromHomology

36. pyruvate kinase (y000962), EC 2.7.1.40
   ADP + H+ + phosphoenolpyruvate -> ATP + pyruvate  (cytoplasm)
   Genes: YALI0F09185g
   Evidence: PMID 6185493
   Note: Reaction included due to orthology and bidirectional BLAST with S. cerevisiae gene, added by getModelFromHomology

37. pyruvate decarboxylase (y000959), EC 4.1.1.-, 4.1.1.1, 4.1.1.43, 4.1.1.74
   H+ + pyruvate -> acetaldehyde + carbon dioxide  (cytoplasm)
   Genes: YALI0D06930g or YALI0D10131g

38. acetaldehyde condensation (y000095), EC 4.1.1.-, 4.1.1.1, 4.1.1.43, 4.1.1.74
   2 acetaldehyde -> (R)-acetoin  (cytoplasm)
   Genes: YALI0D06930g or YALI0D10131g
   Evidence: PMID 12902239

39. pyruvate decarboxylase (acetoin-forming) (y000960), EC 4.1.1.-, 4.1.1.1, 4.1.1.43, 4.1.1.74
   acetaldehyde + H+ + pyruvate -> (R)-acetoin + carbon dioxide  (cytoplasm)
   Genes: YALI0D06930g or YALI0D10131g
   Evidence: PMID 12902239

40. alcohol dehydrogenase, (acetaldehyde to ethanol) (y002115), EC 1.1.1.1
   acetaldehyde + H+ + NADH -> ethanol + NAD  (cytoplasm)
   Genes: YALI0A15147g or YALI0A16379g or YALI0D25630g or YALI0E07766g or YALI0E17787g
   Evidence: PMID 12499363

41. alcohol dehydrogenase (ethanol to acetaldehyde) (y000163), EC 1.1.1.1
   ethanol + NAD -> acetaldehyde + H+ + NADH  (cytoplasm)
   Genes: YALI0A15147g or YALI0A16379g or YALI0D25630g or YALI0E07766g or YALI0E17787g
   Evidence: PMID 12702265
   Note: Reaction included due to orthology with S. cerevisiae gene, added by getModelFromHomology

42. acetaldehyde dehydrogenase (y002116), EC 1.2.1.3
   acetaldehyde + H2O + NAD -> acetate + H+ + NADH  (cytoplasm)
   Genes: YALI0C03025g or YALI0D07942g or YALI0E00264g or YALI0F04444g
   Note: Reaction included due to bidirectional BLAST with S. cerevisiae gene, added by getModelFromHomology

43. formaldehyde dehydrogenase (y000443), EC 1.1.1.-, 1.1.1.1, 1.1.1.284
   formaldehyde + glutathione + NAD -> H+ + NADH + S-formylglutathione  (cytoplasm)
   Genes: YALI0F09603g
   Note: Reaction included due to orthology and bidirectional BLAST with S. cerevisiae gene, added by getModelFromHomology

44. glycine cleavage system (y000501), EC 1.4.4.2, 1.8.1.4, 2.1.2.10
   L-glycine + NAD + THF -> 5,10-methylenetetrahydrofolate + ammonium + carbon dioxide + NADH  (mitochondrion)
   Genes: YALI0E00242g and YALI0F02849g and YALI0D20768g and YALI0A09856g
   Note: Reaction included due to orthology and bidirectional BLAST with S. cerevisiae gene, added by getModelFromHomology, manual curated grRules

45. hexokinase (D-fructose:ATP) (y000533), EC 2.7.1.1
   ATP + D-fructose -> ADP + D-fructose 6-phosphate + H+  (cytoplasm)
   Genes: YALI0B22308g
   Note: Reaction included due to bidirectional BLAST with S. cerevisiae gene, added by getModelFromHomology

46. glucose-6-phosphate isomerase (y000467), EC 5.3.1.9
   D-glucose 6-phosphate <-> D-fructose 6-phosphate  (cytoplasm)
   Genes: YALI0F07711g
   Evidence: PMID 8435847
   Note: Reaction included due to orthology and bidirectional BLAST with S. cerevisiae gene, added by getModelFromHomology

47. phosphofructokinase (y000886), EC 2.7.1.11
   ATP + D-fructose 6-phosphate -> ADP + D-fructose 1,6-bisphosphate + H+  (cytoplasm)
   Genes: YALI0D16357g and YALI0D16357g
   Evidence: PMID 3007939
   Note: Reaction included due to bidirectional BLAST with S. cerevisiae gene, added by getModelFromHomology

48. fructose-bisphosphatase (y000449), EC 3.1.3.11
   D-fructose 1,6-bisphosphate + H2O -> D-fructose 6-phosphate + phosphate  (cytoplasm)
   Genes: YALI0A15972g
   Note: Reaction included due to orthology and bidirectional BLAST with S. cerevisiae gene, added by getModelFromHomology

49. hexokinase (D-glucose:ATP) (y000534), EC 2.7.1.1, 2.7.1.2
   ATP + D-glucose -> ADP + D-glucose 6-phosphate + H+  (cytoplasm)
   Genes: YALI0B22308g or YALI0E15488g
   Evidence: PMID 6394965
   Note: Reaction included due to bidirectional BLAST with S. cerevisiae gene, added by getModelFromHomology

50. phosphoglucomutase (y000888), EC 5.4.2.2
   D-glucose 6-phosphate <-> D-glucose 1-phosphate  (cytoplasm)
   Genes: YALI0E02090g
   Evidence: PMID 18042468, 8119301
   Note: Reaction included due to orthology and bidirectional BLAST with S. cerevisiae gene, added by getModelFromHomology

51. hexokinase (D-mannose:ATP) (y000535), EC 2.7.1.1
   ATP + D-mannose -> ADP + D-mannose 6-phosphate + H+  (cytoplasm)
   Genes: YALI0B22308g
   Note: Reaction included due to bidirectional BLAST with S. cerevisiae gene, added by getModelFromHomology

52. indole-3-pyruvate decarboxylase (y000567), EC 4.1.1.-, 4.1.1.1, 4.1.1.43, 4.1.1.74
   H+ + indole-3-pyruvate -> carbon dioxide + indol-3-ylacetaldehyde  (cytoplasm)
   Genes: YALI0D06930g or YALI0D10131g
   Evidence: PMID 12902239

53. aldehyde dehydrogenase (tryptophol, NAD) (y000186), EC 1.1.1.-, 1.1.1.1, 1.1.1.284
   H+ + indol-3-ylacetaldehyde + NADH -> NAD + tryptophol  (cytoplasm)
   Genes: YALI0A15147g or YALI0A16379g or YALI0D25630g or YALI0E07766g or YALI0E17787g or YALI0F09603g
   Evidence: PMID 12702265
   Note: Reaction included due to orthology with S. cerevisiae gene, added by getModelFromHomology

54. phosphoenolpyruvate carboxykinase (y000884), EC 4.1.1.49
   ATP + oxaloacetate -> ADP + carbon dioxide + phosphoenolpyruvate  (cytoplasm)
   Genes: YALI0C16995g
   Note: Reaction included due to orthology and bidirectional BLAST with S. cerevisiae gene, added by getModelFromHomology

55. phosphopentomutase (y000907), EC 5.4.2.2, 5.4.2.7
   alpha-D-ribose 1-phosphate <-> ribose-5-phosphate  (cytoplasm)
   Genes: YALI0E02090g or YALI0E02244g
   Note: Reaction included due to orthology and bidirectional BLAST with S. cerevisiae gene, added by getModelFromHomology

56. pyruvate dehydrogenase (y000961), EC 1.2.4.1, 1.8.1.4, 2.3.1.12
   coenzyme A + NAD + pyruvate -> acetyl-CoA + carbon dioxide + NADH  (mitochondrion)
   Genes: YALI0E27005g and YALI0F20702g and YALI0D20768g and YALI0B09845g and YALI0D23683g
   Evidence: PMID 8433986
   Note: Reaction included due to orthology and bidirectional BLAST with S. cerevisiae gene, added by getModelFromHomology, manual curated grRules

57. tetrahydrofolate aminomethyltransferase (y001030), EC 1.4.4.2, 1.8.1.4, 2.1.2.10
   5,10-methenyl-THF + H2O -> 5-formyltetrahydrofolic acid + H+  (mitochondrion)
   Genes: YALI0E00242g and YALI0F02849g and YALI0D20768g and YALI0A09856g
   Note: Reaction included due to orthology and bidirectional BLAST with S. cerevisiae gene, added by getModelFromHomology, manual curated grRules

58. UDPglucose 4-epimerase (y001070), EC 5.1.3.2, 5.1.3.3
   UDP-D-glucose <-> UDP-D-galactose  (cytoplasm)
   Genes: YALI0E26829g
   Note: Reaction included due to orthology and bidirectional BLAST with S. cerevisiae gene, added by getModelFromHomology

59. glycine-cleavage complex (lipoamide) (y000504), EC 1.4.4.2, 1.8.1.4, 2.1.2.10
   H+ + L-glycine + lipoamide -> carbon dioxide + S(8)-aminomethyldihydrolipoamide  (mitochondrion)
   Genes: YALI0E00242g and YALI0F02849g and YALI0D20768g and YALI0A09856g
   Note: Reaction included due to orthology and bidirectional BLAST with S. cerevisiae gene, added by getModelFromHomology, manual curated grRules

60. glycine-cleavage system (lipoamide) (y000509), EC 1.4.4.2, 1.8.1.4, 2.1.2.10
   S(8)-aminomethyldihydrolipoamide + THF -> 5,10-methylenetetrahydrofolate + ammonium + dihydrolipoamide  (mitochondrion)
   Genes: YALI0E00242g and YALI0F02849g and YALI0D20768g and YALI0A09856g
   Note: Reaction included due to orthology and bidirectional BLAST with S. cerevisiae gene, added by getModelFromHomology, manual curated grRules

61. glycine-cleavage complex (lipoamide) (y000505), EC 1.2.4.2, 1.4.4.2, 1.8.1.4, 2.1.2.10, 2.3.1.61
   dihydrolipoamide + NAD -> H+ + lipoamide + NADH  (mitochondrion)
   Genes: YALI0E00242g and YALI0F02849g and YALI0D20768g and YALI0A09856g
   Note: Reaction included due to orthology and bidirectional BLAST with S. cerevisiae gene, added by getModelFromHomology, manual curated grRules

62. oxoglutarate dehydrogenase (lipoamide) (y000832), EC 1.2.4.2, 1.8.1.4, 2.3.1.61
   2-oxoglutarate + H+ + lipoamide -> carbon dioxide + S(8)-succinyldihydrolipoamide  (mitochondrion)
   Genes: YALI0E16929g and YALI0D20768g and YALI0E33517g
   Evidence: PMID 10224250
   Note: Reaction included due to bidirectional BLAST with S. cerevisiae gene, added by getModelFromHomology

63. oxoglutarate dehydrogenase (dihydrolipoamide S-succinyltransferase) (y000831), EC 1.2.4.2, 1.8.1.4, 2.3.1.61
   coenzyme A + S(8)-succinyldihydrolipoamide -> dihydrolipoamide + succinyl-CoA  (mitochondrion)
   Genes: YALI0E16929g and YALI0D20768g and YALI0E33517g
   Evidence: PMID 2178788
   Note: Reaction included due to bidirectional BLAST with S. cerevisiae gene, added by getModelFromHomology

64. glycine-cleavage complex (lipoylprotein) (y000506), EC 1.4.4.2, 1.8.1.4, 2.1.2.10
   H+ + L-glycine + lipoylprotein -> carbon dioxide + S(8)-aminomethyldihydrolipoylprotein  (mitochondrion)
   Genes: YALI0E00242g and YALI0F02849g and YALI0D20768g and YALI0A09856g
   Note: Reaction included due to orthology and bidirectional BLAST with S. cerevisiae gene, added by getModelFromHomology, manual curated grRules

65. glycine-cleavage complex (lipoylprotein) (y000507), EC 1.4.4.2, 1.8.1.4, 2.1.2.10
   S(8)-aminomethyldihydrolipoylprotein + THF -> 5,10-methylenetetrahydrofolate + ammonium + dihydrolipoylprotein  (mitochondrion)
   Genes: YALI0E00242g and YALI0F02849g and YALI0D20768g and YALI0A09856g
   Note: Reaction included due to orthology and bidirectional BLAST with S. cerevisiae gene, added by getModelFromHomology, manual curated grRules

66. glycine-cleavage complex (lipoylprotein) (y000508), EC 1.4.4.2, 1.8.1.4, 2.1.2.10
   dihydrolipoylprotein + NAD -> H+ + lipoylprotein + NADH  (mitochondrion)
   Genes: YALI0E00242g and YALI0F02849g and YALI0D20768g and YALI0A09856g
   Note: Reaction included due to orthology and bidirectional BLAST with S. cerevisiae gene, added by getModelFromHomology, manual curated grRules

67. phosphofructokinase (s7p) (y000887), EC 2.7.1.11
   ATP + sedoheptulose 7-phosphate -> ADP + H+ + sedoheptulose 1,7-bisphosphate  (cytoplasm)
   Genes: YALI0D16357g and YALI0D16357g
   Note: Reaction included due to bidirectional BLAST with S. cerevisiae gene, added by getModelFromHomology

68. sedoheptulose bisphosphatase (y002126), EC 3.1.3.37
   sedoheptulose 1,7-bisphosphate -> phosphate + sedoheptulose 7-phosphate  (cytoplasm)
   Genes: YALI0D09229g
   Evidence: PMID 21663798, 22672422
   Note: Reaction included due to orthology and bidirectional BLAST with S. cerevisiae gene, added by getModelFromHomology